One subsystem of Lactobacillus paralimentarius strain KACC 12383 (Tjmoutinho/Lactobacillus), a genome-scale metabolic model of Companilactobacillus paralimentarius: 6 reactions and 1 gene.
The model file names no subsystems; reactions are grouped by the subsystem or pathway that their identifiers have in BiGG, VMH, KEGG or MetaCyc, so a group may be only a fragment of its pathway.

reaction | equation | compartment | EC | gene rule | PMID
hydroxycinnamoyl-CoA:anthocyanidin 3,5-diglucoside 5-O-glucoside-6'''-O-hydroxycinnamoyltransferase | 4-Coumaroyl-CoA + Pelargonin <=> CoA + Pelargonidin 3-O-beta-D-glucoside 5-O-(6-coumaroyl-beta-D-glucoside) | cytosol | 2.3.1.153 | 83526_._5_._peg_._449 | -
hydroxycinnamoyl-CoA:anthocyanidin 3,5-diglucoside 5-O-glucoside-6'''-O-hydroxycinnamoyltransferase | Caffeoyl-CoA + Cyanin <=> CoA + Cyanidin 3-glucoside 5-caffeoylglucoside | cytosol | 2.3.1.153 | 83526_._5_._peg_._449 | -
hydroxycinnamoyl-CoA:anthocyanidin 3,5-diglucoside 5-O-glucoside-6'''-O-hydroxycinnamoyltransferase | Caffeoyl-CoA + Delphin <=> CoA + Delphinidin 3-glucoside 5-caffoyl-glucoside | cytosol | 2.3.1.153 | 83526_._5_._peg_._449 | -
hydroxycinnamoyl-CoA:anthocyanidin 3,5-diglucoside 5-O-glucoside-6'''-O-hydroxycinnamoyltransferase | 4-Coumaroyl-CoA + Delphin <=> CoA + Delphinidin 3-O-beta-D-glucoside 5-O-(6-coumaroyl-beta-D-glucoside) | cytosol | 2.3.1.153 | 83526_._5_._peg_._449 | -
hydroxycinnamoyl-CoA:anthocyanidin 3,5-diglucoside 5-O-glucoside-6'''-O-hydroxycinnamoyltransferase | Caffeoyl-CoA + Pelargonin <=> CoA + Pelargonidin 3-glucoside 5-caffeoylglucoside | cytosol | 2.3.1.153 | 83526_._5_._peg_._449 | -
hydroxycinnamoyl-CoA:anthocyanidin 3,5-diglucoside 5-O-glucoside-6'''-O-hydroxycinnamoyltransferase | 4-Coumaroyl-CoA + Cyanin <=> CoA + Cyanidin 3-O-beta-D-glucoside 5-O-(6-coumaroyl-beta-D-glucoside) | cytosol | 2.3.1.153 | 83526_._5_._peg_._449 | -

Subsystem: Anthocyanin biosynthesis